Alanine, aspartate and glutamate metabolism in Fervidobacterium nodosum Rt17-B1
Subsystem of KBase model GCF_000017545.1, a genome-scale metabolic model of Fervidobacterium nodosum Rt17-B1. It holds 11 reactions and 12 genes.
The model file names no subsystems; reactions are grouped by the subsystem or pathway that their identifiers have in BiGG, VMH, KEGG or MetaCyc, so a group may be only a fragment of its pathway.

1. (S)-1-pyrroline-5-carboxylate:NAD+ oxidoreductase, EC 1.5.1.12
   2 H2O + NAD + 1-Pyrroline-5-carboxylate <-> NADH + L-Glutamate + H+  (cytosol)
   Genes: FNOD_RS08530
   KEGG R00707

2. L-glutamine:D-fructose-6-phosphate isomerase (deaminating), EC 2.6.1.16
   L-Glutamine + D-fructose-6-phosphate <-> L-Glutamate + D-Glucosamine phosphate  (cytosol)
   Genes: FNOD_RS04345
   KEGG R00768

3. L-Glutamate:NAD+ oxidoreductase (deaminating), EC 1.4.1.2, 1.4.1.3, 1.4.1.4
   H2O + NAD + L-Glutamate <-> NADH + NH3 + 2-Oxoglutarate + H+  (cytosol)
   Genes: FNOD_RS05580
   KEGG R00243

4. L-Glutamate:NADP+ oxidoreductase (deaminating), EC 1.4.1.3, 1.4.1.4
   H2O + NADP + L-Glutamate <-> NADPH + NH3 + 2-Oxoglutarate + H+  (cytosol)
   Genes: FNOD_RS05580
   KEGG R00248

5. L-Aspartate:2-oxoglutarate aminotransferase, EC 2.6.1.1
   2-Oxoglutarate + L-Aspartate <-> L-Glutamate + Oxaloacetate  (cytosol)
   Genes: FNOD_RS05075 and FNOD_RS00345 and FNOD_RS06190
   KEGG R00355

6. L-Glutamate:ammonia ligase (ADP-forming), EC 6.3.1.2
   ATP + NH3 + L-Glutamate -> ADP + Phosphate + L-Glutamine + H+  (cytosol)
   Genes: FNOD_RS01345 and FNOD_RS07560
   KEGG R00253

7. L-Glutamine amidohydrolase, EC 3.5.1.2, 3.5.1.38, 6.3.5.4
   H2O + L-Glutamine -> NH3 + L-Glutamate  (cytosol)
   Genes: FNOD_RS03975
   KEGG R00256

8. L-Glutamate:NADP+ oxidoreductase (transaminating), EC 1.4.1.13
   NADP + 2 L-Glutamate <-> NADPH + 2-Oxoglutarate + L-Glutamine + H+  (cytosol)
   Genes: FNOD_RS09010
   KEGG R00114

9. L-Alanine:2-oxoglutarate aminotransferase, EC 2.6.1.2
   Pyruvate + L-Glutamate -> 2-Oxoglutarate + L-Alanine  (cytosol)
   KEGG R00258

10. L-Asparagine amidohydrolase, EC 3.5.1.1, 3.5.1.38
   H2O + L-Asparagine <-> NH3 + L-Aspartate  (cytosol)
   Genes: FNOD_RS06380
   KEGG R00485

11. L-Aspartate ammonia-lyase, EC 3.5.1.38, 4.3.1.1
   L-Aspartate <-> NH3 + Fumarate  (cytosol)
   Genes: FNOD_RS01270
   KEGG R00490